Tetracycline biosynthesis in Helicobacter pylori (strain v225d)
Subsystem of Path2Models BMID000000142429, a genome-scale metabolic model of Helicobacter pylori (strain v225d). It holds 1 reaction and 4 genes.
The model assigns no subsystems; reactions are grouped by the KEGG pathway of their KEGG reaction, so a group may be only a fragment of its pathway. Arrows are two-way because the pipeline did not curate directions.

1. Acetyl-CoA:carbon-dioxide ligase (ADP-forming) (MNXR358_i), EC 6.4.1.2
   H(+) + malonyl-CoA(5-) + ADP + phosphate <=> acetyl-CoA(4-) + ATP + bicarbonate  (intracellular)
   Genes: HPV225_0563 or HPV225_0977 or HPV225_1100 or HPV225_1101
   KEGG R00742

Genes: HPV225_0563, HPV225_0977, HPV225_1100, HPV225_1101